One subsystem of Model Exported from COBRA Toolbox (emilpaulitz/PCM), a genome-scale metabolic model of an organism or community that the file does not name: 3 reactions.

1. L-asparagine hydro-lyase (3-cyanoalanine-forming), EC 3.5.5.4, 4.2.1.65
   H2O, water + 3-Cyano-L-alanine + 0.448082 prot_standard → L-Asparagine  (chloroplast)
   Note: Evidence and GPR from Uniprot or BRENDA

2. L-cysteine hydrogen-sulfide-lyase (adding HCN), EC 4.4.1.9
   Cysteine + Hydrogen cyanide + 0.448082 prot_standard → H+, proton + 3-Cyano-L-alanine + Hydrosulfide  (chloroplast)
   Note: Evidence and GPR from Uniprot or BRENDA

3. L-cysteine hydrogen-sulfide-lyase (adding HCN) (reversible), EC 4.4.1.9
   H+, proton + 3-Cyano-L-alanine + Hydrosulfide + 0.448082 prot_standard → Cysteine + Hydrogen cyanide  (chloroplast)
   Note: Evidence and GPR from Uniprot or BRENDA

Subsystem: MetaCyc:cyanide detoxification I